model_modified (SysBioChalmers/EnzymeConstrained_humanModels): Beta oxidation of unsaturated fatty acids (n-7) (mitochondrial)
Organism: Homo sapiens
17 reactions and 13 genes.

- (13Z)-eicosenoyl-CoA + FAD → FADH2 + trans,cis-2,13-eicosadienoyl-CoA in the mitochondria. Medium-Chain Acyl Coenzyme A Dehydrogenase (EC 1.3.8.7, 1.3.8.8, 1.3.8.9, 1.3.99.-), encoded by ACADVL or ACADM or ACAD9.
- H2O + trans,cis-2,13-eicosadienoyl-CoA → 3(S)-hydroxy-13-cis-eicosenoyl-CoA in the mitochondria. Enoyl Coenzyme A Hydratase (EC 4.2.1.17), encoded by HADHA and EHHADH and ECHS1.
- 3(S)-hydroxy-13-cis-eicosenoyl-CoA + NAD+ → 3-oxo-13-cis-eicosenoyl-CoA + H+ + NADH in the mitochondria. 3-Hydroxyacyl Coenzyme A Dehydrogenase (EC 1.1.1.35, 1.1.1.211), encoded by HSD17B10 and HADHA and HADH.
- 3-oxo-13-cis-eicosenoyl-CoA + CoA → acetyl-CoA + cis-vaccenoyl-CoA in the mitochondria. Acetyl Coenzyme A C-Acyltransferase (EC 2.3.1.16, 1.1.1.211), encoded by HADHA and HADHB and ACAA2.
- cis-vaccenoyl-CoA + FAD → FADH2 + trans,cis-octadeca-2,11-dienoyl-CoA in the mitochondria. Medium-Chain Acyl Coenzyme A Dehydrogenase (EC 1.3.8.7, 1.3.8.8, 1.3.8.9, 1.3.99.-), encoded by ACADVL or ACADM or ACAD9.
- H2O + trans,cis-octadeca-2,11-dienoyl-CoA → (S)-3-hydroxy-11-cis-octadecenoyl-CoA in the mitochondria. Enoyl Coenzyme A Hydratase (EC 4.2.1.17), encoded by HADHA and EHHADH and ECHS1.
- (S)-3-hydroxy-11-cis-octadecenoyl-CoA + NAD+ → 3-oxo-11-cis-octadecenoyl-CoA + H+ + NADH in the mitochondria. 3-Hydroxyacyl Coenzyme A Dehydrogenase (EC 1.1.1.35, 1.1.1.211), encoded by HSD17B10 and HADHA and HADH.
- 3-oxo-11-cis-octadecenoyl-CoA + CoA → acetyl-CoA + palmitoleoyl-CoA in the mitochondria. Acetyl Coenzyme A C-Acyltransferase (EC 2.3.1.16, 1.1.1.211), encoded by HADHA and HADHB and ACAA2.
- FAD + palmitoleoyl-CoA → FADH2 + trans,cis-hexadeca-2,9-dienoyl-CoA in the mitochondria. HMR_3250 (EC 1.3.8.7, 1.3.8.8, 1.3.8.9, 1.3.99.-), encoded by ACADVL or ACADM or ACAD9. PMID 1047780, 8973539, 11135616.
- H2O + trans,cis-hexadeca-2,9-dienoyl-CoA → (S)-3-hydroxypalmitoleoyl-CoA in the mitochondria. HMR_3252 (EC 4.2.1.17), encoded by HADHA and EHHADH and ECHS1. PMID 9920399, 10407780, 9568246, 7923814.
- (S)-3-hydroxypalmitoleoyl-CoA + NAD+ → 3-oxopalmitoleoyl-CoA + H+ + NADH in the mitochondria. HMR_3254 (EC 1.1.1.35, 1.1.1.211), encoded by HSD17B10 and HADHA and HADH. PMID 7923814, 8319713, 11427448, 9920399.
- 3-oxopalmitoleoyl-CoA + CoA → (7Z)-tetradecenoyl-CoA + acetyl-CoA in the mitochondria. HMR_3256 (EC 2.3.1.16, 1.1.1.211), encoded by HADHA and HADHB and ACAA2. PMID 7923814, 9920399, 9568246.
- (7Z)-tetradecenoyl-CoA + FAD → FADH2 + trans,cis-myristo-2,7-dienoyl-CoA in the mitochondria. HMR_3258 (EC 1.3.8.7, 1.3.8.8, 1.3.8.9, 1.3.99.-), encoded by ACADVL or ACADM or ACAD9. PMID 1047780, 8973539, 11135616.
- H2O + trans,cis-myristo-2,7-dienoyl-CoA → cis-(3S)-hydroxytetradec-7-enoyl-CoA in the mitochondria. HMR_3260 (EC 4.2.1.17), encoded by HADHA and EHHADH and ECHS1. PMID 9568246, 7923814, 9920399, 10407780.
- cis-(3S)-hydroxytetradec-7-enoyl-CoA + NAD+ → 3-oxomyrist-7-enoyl-CoA + H+ + NADH in the mitochondria. HMR_3262 (EC 1.1.1.35, 1.1.1.211), encoded by HSD17B10 and HADHA and HADH. PMID 8319713, 11427448, 9920399, 7923814.
- 3-oxomyrist-7-enoyl-CoA + CoA → (5Z)-dodecenoyl-CoA + acetyl-CoA in the mitochondria. HMR_3264 (EC 2.3.1.16, 1.1.1.211), encoded by HADHA and HADHB and ACAA2. PMID 9920399, 9568246, 7923814.
- (2E)-dodecenoyl-CoA ⇌ (5Z)-dodecenoyl-CoA in the mitochondria. HMR_3272 (EC 5.3.3.8, 5.3.3.-), encoded by ECH1 or ECI1 or ECI2. PMID 8486162.